One subsystem of GCA_003697165.2 (dienerlab/2026_strain_course), a genome-scale metabolic model of an organism or community that the file does not name: 3 reactions and 2 genes.

1. 4-amino-2-methyl-5-phosphomethylpyrimidine synthetase, EC 4.1.99.17
   H2O + NAD + AIR -> 4 H+ + NADH + 2 Formate + 4-Amino-5-phosphomethyl-2-methylpyrimidine  (cytosol)
   Genes: CP033092_2_4293

2. ATP:4-amino-2-methyl-5-phosphomethylpyrimidine phosphotransferase, EC 2.7.4.7
   H+ + ATP + 4-Amino-5-phosphomethyl-2-methylpyrimidine <-> ADP + 4-Amino-2-methyl-5-diphosphomethylpyrimidine  (cytosol)
   Genes: CP033092_2_1736

3. thiC (gene name), EC 4.1.99.17
   S-Adenosyl-L-methionine + AIR -> 2 H+ + L-Methionine + Formate + 4-Amino-5-phosphomethyl-2-methylpyrimidine + 5'-Deoxyadenosine + CO  (cytosol)
   Genes: CP033092_2_4293

Genes: CP033092_2_1736, CP033092_2_4293

Subsystem: 4-amino-2-methyl-5-diphosphomethylpyrimidine biosynthesis